AGORA2 Escherichia coli 2741950: Nitrogen metabolism
Organism: Escherichia coli 2741950
7 reactions and 6 genes.

1. carbamate hydro-lyase (CBMTHL), EC 4.2.1.104
   Cyanate + H2O → Carbamate  (cytosol)
   Genes: WP_000616243.1 or EC2741950_RS03500

2. carbamate hydro-lyase (CBMTHL2), EC 4.2.1.104
   Carbamate + 2 H+ ⇌ CO2 + Ammonium  (cytosol)
   Genes: WP_000616243.1 or EC2741950_RS03500

3. Cyanate C-N-lyase (CYNTCNL)
   Cyanate + H+ + Bicarbonate ⇌ Carbamate + CO2  (cytosol)
   Genes: EC2741950_RS03500 or WP_000616243.1

4. NADH:hydroxylamine oxidoreductase (HAMNOR)
   H2O + NAD+ + Ammonium ⇌ 2 H+ + Hydroxylamine + NADH  (cytosol)
   Genes: WP_001307083.1 or EC2741950_RS06295

5. nitric oxide dioxygenase (NODOx), EC 1.14.12.17
   NADH + 2 Nitric oxide + 2 O2 → H+ + NAD+ + 2 Nitrate  (cytosol)
   Genes: 1116009.3.3058_87.peg

6. nitric oxide dioxygenase (NODOy), EC 1.14.12.17
   NADPH + 2 Nitric oxide + 2 O2 → H+ + NADP+ + 2 Nitrate  (cytosol)
   Genes: 1116009.3.3058_87.peg

7. Ureidoglycolate hydrolase (UGLYCH), EC 3.5.3.19
   H2O + 2 H+ + (-)-Ureidoglycolate → CO2 + glyoxylate + 2 Ammonium  (cytosol)
   Genes: EC2741950_RS04305